One subsystem of AGORA2 Escherichia coli 97 0010, a genome-scale metabolic model of Escherichia coli 97 0010, version 2.01: 1140 reactions (part 6 of 6).

reaction | equation | compartment | EC | gene rule | PMID
Glucuronate transport in via proton symport SCH 57871 Glucuronide, periplasmatic | H+ [periplasm] + SCH 57871 Glucuronide [periplasm] → H+ [cytosol] + SCH 57871 Glucuronide [cytosol] | several | - | - | -
beta-glucuronidase reaction product export SCH 57871, periplasmatic | SCH 57871 [cytosol] → SCH 57871 [periplasm] | several | - | - | -
SCH 57871 diffusion extracellular to periplasm | SCH 57871 [extracellular space] ⇌ SCH 57871 [periplasm] | several | - | - | -
selenite diffusion extracellular to periplasm | selenite [extracellular space] ⇌ selenite [periplasm] | several | - | - | -
selenate diffusion extracellular to periplasm | selenate [extracellular space] ⇌ selenate [periplasm] | several | - | - | -
D-serine diffusion extracellular to periplasm | D-serine [extracellular space] ⇌ D-serine [periplasm] | several | - | - | -
d_Serine transport via proton symport, periplasmatic | H+ [periplasm] + D-serine [periplasm] ⇌ H+ [cytosol] + D-serine [cytosol] | several | - | - | -
L-serine diffusion extracellular to periplasm | L-serine [extracellular space] ⇌ L-serine [periplasm] | several | - | - | -
Major Facilitator (Mfs) Tcdb:2.A.18.8.1, periplasmatic | H+ [periplasm] + L-serine [periplasm] → H+ [cytosol] + L-serine [cytosol] | several | - | - | -
Major Facilitator (Mfs) Tcdb:2.A.1.44.1, periplasmatic | L-serine [periplasm] ⇌ L-serine [cytosol] | several | - | - | -
Nw 1689 Acyl Glucuronide diffusion extracellular to periplasm | Nw 1689 Acyl Glucuronide [extracellular space] ⇌ Nw 1689 Acyl Glucuronide [periplasm] | several | - | - | -
Glucuronate transport in via proton symport Nw 1689 Acyl Glucuronide, periplasmatic | H+ [periplasm] + Nw 1689 Acyl Glucuronide [periplasm] → H+ [cytosol] + Nw 1689 Acyl Glucuronide [cytosol] | several | - | - | -
beta-glucuronidase reaction product export Nw 1689 (N-Dealkylated Safinamide), periplasmatic | Nw 1689 (N-Dealkylated Safinamide) [cytosol] → Nw 1689 (N-Dealkylated Safinamide) [periplasm] | several | - | - | -
Nw 1689 (N-Dealkylated Safinamide) diffusion extracellular to periplasm | Nw 1689 (N-Dealkylated Safinamide) [extracellular space] ⇌ Nw 1689 (N-Dealkylated Safinamide) [periplasm] | several | - | - | -
Sulfathiazole Glucuronide diffusion extracellular to periplasm | Sulfathiazole Glucuronide [extracellular space] ⇌ Sulfathiazole Glucuronide [periplasm] | several | - | - | -
Glucuronate transport in via proton symport Sulfathiazole Glucuronide, periplasmatic | H+ [periplasm] + Sulfathiazole Glucuronide [periplasm] → H+ [cytosol] + Sulfathiazole Glucuronide [cytosol] | several | - | - | -
beta-glucuronidase reaction product export Sulfathiazole, periplasmatic | Sulfathiazole [cytosol] → Sulfathiazole [periplasm] | several | - | - | -
Sulfathiazole diffusion extracellular to periplasm | Sulfathiazole [extracellular space] ⇌ Sulfathiazole [periplasm] | several | - | - | -
Siroheme diffusion extracellular to periplasm | Siroheme [extracellular space] ⇌ Siroheme [periplasm] | several | - | - | -
Siroheme transport via ABC system, periplasmatic | ATP [cytosol] + H2O [cytosol] + Siroheme [periplasm] → ADP [cytosol] + H+ [cytosol] + phosphate [cytosol] + Siroheme [cytosol] | several | - | - | -
simvastatin-acyl-glucuronide diffusion extracellular to periplasm | simvastatin-acyl-glucuronide [extracellular space] ⇌ simvastatin-acyl-glucuronide [periplasm] | several | - | - | -
Glucuronate transport in via proton symport simvastatin-acyl-glucuronide, periplasmatic | H+ [periplasm] + simvastatin-acyl-glucuronide [periplasm] → H+ [cytosol] + simvastatin-acyl-glucuronide [cytosol] | several | - | - | -
2-Sulfamoylacetylphenol Glucuronide diffusion extracellular to periplasm | 2-Sulfamoylacetylphenol Glucuronide [extracellular space] ⇌ 2-Sulfamoylacetylphenol Glucuronide [periplasm] | several | - | - | -
Glucuronate transport in via proton symport 2-Sulfamoylacetylphenol Glucuronide, periplasmatic | H+ [periplasm] + 2-Sulfamoylacetylphenol Glucuronide [periplasm] → H+ [cytosol] + 2-Sulfamoylacetylphenol Glucuronide [cytosol] | several | - | - | -
beta-glucuronidase reaction product export 2-Sulfamoylacetylphenol, periplasmatic | 2-Sulfamoylacetylphenol [cytosol] → 2-Sulfamoylacetylphenol [periplasm] | several | - | - | -
2-Sulfamoylacetylphenol diffusion extracellular to periplasm | 2-Sulfamoylacetylphenol [extracellular space] ⇌ 2-Sulfamoylacetylphenol [periplasm] | several | - | - | -
beta-glucuronidase reaction product export simvastatin dihydroxy acid form, periplasmatic | simvastatin dihydroxy acid form [cytosol] → simvastatin dihydroxy acid form [periplasm] | several | - | - | -
simvastatin dihydroxy acid form diffusion extracellular to periplasm | simvastatin dihydroxy acid form [extracellular space] ⇌ simvastatin dihydroxy acid form [periplasm] | several | - | - | -
SN38 glucuronide diffusion extracellular to periplasm | SN38 glucuronide [extracellular space] ⇌ SN38 glucuronide [periplasm] | several | - | - | -
Glucuronate transport in via proton symport SN38 glucuronide, periplasmatic | H+ [periplasm] + SN38 glucuronide [periplasm] → H+ [cytosol] + SN38 glucuronide [cytosol] | several | - | - | -
beta-glucuronidase reaction product export SN-38 (active metabolite of irinotecan), periplasmatic | SN-38 [cytosol] → SN-38 [periplasm] | several | - | - | -
SN-38 diffusion extracellular to periplasm | SN-38 [extracellular space] ⇌ SN-38 [periplasm] | several | - | - | -
sulfate diffusion extracellular to periplasm | sulfate [extracellular space] ⇌ sulfate [periplasm] | several | - | - | -
sulfate transport in via proton symport, periplasmatic | H+ [periplasm] + sulfate [periplasm] ⇌ H+ [cytosol] + sulfate [cytosol] | several | - | - | -
sulfate transport via ABC system, periplasmatic | ATP [cytosol] + H2O [cytosol] + sulfate [periplasm] → ADP [cytosol] + H+ [cytosol] + phosphate [cytosol] + sulfate [cytosol] | several | 3.6.3.25 | - | -
Spermidine diffusion extracellular to periplasm | Spermidine [extracellular space] ⇌ Spermidine [periplasm] | several | - | - | -
spermidine transport via ABC system, periplasmatic | ATP [cytosol] + H2O [cytosol] + Spermidine [periplasm] → ADP [cytosol] + H+ [cytosol] + phosphate [cytosol] + Spermidine [cytosol] | several | 3.6.3.31 | - | -
Sulfinpyrazone Glucuronide diffusion extracellular to periplasm | Sulfinpyrazone Glucuronide [extracellular space] ⇌ Sulfinpyrazone Glucuronide [periplasm] | several | - | - | -
Glucuronate transport in via proton symport Sulfinpyrazone Glucuronide, periplasmatic | H+ [periplasm] + Sulfinpyrazone Glucuronide [periplasm] → H+ [cytosol] + Sulfinpyrazone Glucuronide [cytosol] | several | - | - | -
Sulfinpyrazone Sulfone Glucuronide diffusion extracellular to periplasm | Sulfinpyrazone Sulfone Glucuronide [extracellular space] ⇌ Sulfinpyrazone Sulfone Glucuronide [periplasm] | several | - | - | -
Glucuronate transport in via proton symport Sulfinpyrazone Sulfone Glucuronide, periplasmatic | H+ [periplasm] + Sulfinpyrazone Sulfone Glucuronide [periplasm] → H+ [cytosol] + Sulfinpyrazone Sulfone Glucuronide [cytosol] | several | - | - | -
beta-glucuronidase reaction product export Sulfinpyrazone Sulfone, periplasmatic | Sulfinpyrazone Sulfone [cytosol] → Sulfinpyrazone Sulfone [periplasm] | several | - | - | -
Sulfinpyrazone Sulfone diffusion extracellular to periplasm | Sulfinpyrazone Sulfone [extracellular space] ⇌ Sulfinpyrazone Sulfone [periplasm] | several | - | - | -
beta-glucuronidase reaction product export Sulfinpyrazone, periplasmatic | Sulfinpyrazone [cytosol] → Sulfinpyrazone [periplasm] | several | - | - | -
Sulfinpyrazone diffusion extracellular to periplasm | Sulfinpyrazone [extracellular space] ⇌ Sulfinpyrazone [periplasm] | several | - | - | -
Sitagliptin M3 (Ether Glucuronide Conjugate Of A Hydroxylated Derivative) diffusion extracellular to periplasm | Sitagliptin M3 (Ether Glucuronide Conjugate Of A Hydroxylated Derivative) [extracellular space] ⇌ Sitagliptin M3 (Ether Glucuronide Conjugate Of A Hydroxylated Derivative) [periplasm] | several | - | - | -
Glucuronate transport in via proton symport Sitagliptin M3 (Ether Glucuronide Conjugate Of A Hydroxylated Derivative), periplasm... <Preview truncated at 128 characters> | H+ [periplasm] + Sitagliptin M3 (Ether Glucuronide Conjugate Of A Hydroxylated Derivative) [periplasm] → H+ [cytosol] + Sitagliptin M3 (Ether Glucuronide Conjugate Of A Hydroxylated Derivative) [cytosol] | several | - | - | -
Sitagliptin M4 (N-Carbomyl Glucuronide Conjugate) diffusion extracellular to periplasm | Sitagliptin M4 (N-Carbomyl Glucuronide Conjugate) [extracellular space] ⇌ Sitagliptin M4 (N-Carbomyl Glucuronide Conjugate) [periplasm] | several | - | - | -
Glucuronate transport in via proton symport Sitagliptin M4 (N-Carbomyl Glucuronide Conjugate), periplasmatic | H+ [periplasm] + Sitagliptin M4 (N-Carbomyl Glucuronide Conjugate) [periplasm] → H+ [cytosol] + Sitagliptin M4 (N-Carbomyl Glucuronide Conjugate) [cytosol] | several | - | - | -
beta-glucuronidase reaction product export Sitagliptin, periplasmatic | Sitagliptin [cytosol] → Sitagliptin [periplasm] | several | - | - | -
Sitagliptin diffusion extracellular to periplasm | Sitagliptin [extracellular space] ⇌ Sitagliptin [periplasm] | several | - | - | -
Sucrose diffusion extracellular to periplasm | Sucrose [extracellular space] ⇌ Sucrose [periplasm] | several | - | - | -
sucrose transport via PEP:Pyr PTS, periplasmatic | Phosphoenolpyruvate [cytosol] + Sucrose [periplasm] → Pyruvate [cytosol] + Sucrose 6-phosphate [cytosol] | several | - | - | -
sulfoacetate diffusion extracellular to periplasm | sulfoacetate [extracellular space] ⇌ sulfoacetate [periplasm] | several | - | - | -
sulfoacetate transport via ABC system, periplasmatic | ATP [cytosol] + H2O [cytosol] + sulfoacetate [periplasm] → ADP [cytosol] + H+ [cytosol] + phosphate [cytosol] + sulfoacetate [cytosol] | several | - | - | -
S-4-Hydroxywarfarin Glucuronate diffusion extracellular to periplasm | S-4-Hydroxywarfarin Glucuronate [extracellular space] ⇌ S-4-Hydroxywarfarin Glucuronate [periplasm] | several | - | - | -
Glucuronate transport in via proton symport S-4-Hydroxywarfarin Glucuronate, periplasmatic | S-4-Hydroxywarfarin Glucuronate [periplasm] + H+ [periplasm] → S-4-Hydroxywarfarin Glucuronate [cytosol] + H+ [cytosol] | several | - | - | -
beta-glucuronidase reaction product export S-4-Hydroxywarfarin, periplasmatic | S-4-Hydroxywarfarin [cytosol] → S-4-Hydroxywarfarin [periplasm] | several | - | - | -
S-4-Hydroxywarfarin diffusion extracellular to periplasm | S-4-Hydroxywarfarin [extracellular space] ⇌ S-4-Hydroxywarfarin [periplasm] | several | - | - | -
S-6-Hydroxywarfarin Glucuronate diffusion extracellular to periplasm | S-6-Hydroxywarfarin Glucuronate [extracellular space] ⇌ S-6-Hydroxywarfarin Glucuronate [periplasm] | several | - | - | -
Glucuronate transport in via proton symport S-6-Hydroxywarfarin Glucuronate, periplasmatic | S-6-Hydroxywarfarin Glucuronate [periplasm] + H+ [periplasm] → S-6-Hydroxywarfarin Glucuronate [cytosol] + H+ [cytosol] | several | - | - | -
beta-glucuronidase reaction product export S-6-Hydroxywarfarin, periplasmatic | S-6-Hydroxywarfarin [cytosol] → S-6-Hydroxywarfarin [periplasm] | several | - | - | -
S-6-Hydroxywarfarin diffusion extracellular to periplasm | S-6-Hydroxywarfarin [extracellular space] ⇌ S-6-Hydroxywarfarin [periplasm] | several | - | - | -
D-Tagaturonate diffusion extracellular to periplasm | D-Tagaturonate [extracellular space] ⇌ D-Tagaturonate [periplasm] | several | - | - | -
D-Tagaturonate transport via ABC system, periplasmatic | ATP [cytosol] + H2O [cytosol] + D-Tagaturonate [periplasm] → ADP [cytosol] + H+ [cytosol] + phosphate [cytosol] + D-Tagaturonate [cytosol] | several | - | - | -
N-(2-Methyl-3-Chlorophenyl)-Anthranilic Acid diffusion extracellular to periplasm | N-(2-Methyl-3-Chlorophenyl)-Anthranilic Acid [extracellular space] ⇌ N-(2-Methyl-3-Chlorophenyl)-Anthranilic Acid [periplasm] | several | - | - | -
Glucuronate transport in via proton symport N-(2-Methyl-3-Chlorophenyl)-Anthranilic Acid, periplasmatic | H+ [periplasm] + N-(2-Methyl-3-Chlorophenyl)-Anthranilic Acid [periplasm] → H+ [cytosol] + N-(2-Methyl-3-Chlorophenyl)-Anthranilic Acid [cytosol] | several | - | - | -
Taurine diffusion extracellular to periplasm | Taurine [extracellular space] ⇌ Taurine [periplasm] | several | - | - | -
taurine transport via ABC system, periplasmatic | ATP [cytosol] + H2O [cytosol] + Taurine [periplasm] → ADP [cytosol] + H+ [cytosol] + phosphate [cytosol] + Taurine [cytosol] | several | 3.6.3.36 | - | -
Taurocholate diffusion extracellular to periplasm | taurocholate [extracellular space] ⇌ taurocholate [periplasm] | several | - | - | -
taurochenodeoxycholate diffusion extracellular to periplasm | taurochenodeoxycholate [extracellular space] ⇌ taurochenodeoxycholate [periplasm] | several | - | - | -
Taurodeoxycholic acid diffusion extracellular to periplasm | Taurodeoxycholic acid [extracellular space] ⇌ Taurodeoxycholic acid [periplasm] | several | - | - | -
Troglitazone Glucuronide diffusion extracellular to periplasm | Troglitazone Glucuronide [extracellular space] ⇌ Troglitazone Glucuronide [periplasm] | several | - | - | -
Glucuronate transport in via proton symport Troglitazone Glucuronide, periplasmatic | H+ [periplasm] + Troglitazone Glucuronide [periplasm] → H+ [cytosol] + Troglitazone Glucuronide [cytosol] | several | - | - | -
beta-glucuronidase reaction product export Troglitazone, periplasmatic | Troglitazone [cytosol] → Troglitazone [periplasm] | several | - | - | -
Troglitazone diffusion extracellular to periplasm | Troglitazone [extracellular space] ⇌ Troglitazone [periplasm] | several | - | - | -
Tetrahydrofolate secretion, periplasmatic | 5,6,7,8-Tetrahydrofolate [cytosol] → 5,6,7,8-Tetrahydrofolate [periplasm] | several | - | - | -
5,6,7,8-Tetrahydrofolate diffusion extracellular to periplasm | 5,6,7,8-Tetrahydrofolate [extracellular space] ⇌ 5,6,7,8-Tetrahydrofolate [periplasm] | several | - | - | -
Thiamin diffusion extracellular to periplasm | Thiamin [extracellular space] ⇌ Thiamin [periplasm] | several | - | - | -
thiamine transport via ABC system, periplasmatic | ATP [cytosol] + H2O [cytosol] + Thiamin [periplasm] → ADP [cytosol] + H+ [cytosol] + phosphate [cytosol] + Thiamin [cytosol] | several | - | - | -
Thiamine export via diffusion, periplasmatic | Thiamin [cytosol] → Thiamin [periplasm] | several | - | - | -
L-threonine diffusion extracellular to periplasm | L-threonine [extracellular space] ⇌ L-threonine [periplasm] | several | - | - | -
L-threonine reversible transport via proton symport, periplasmatic | H+ [periplasm] + L-threonine [periplasm] ⇌ H+ [cytosol] + L-threonine [cytosol] | several | - | - | -
beta-glucuronidase reaction product export thiomethyl-sulphoxide-conjugate-acetaminophen, periplasmatic | thiomethyl-sulphoxide-conjugate-acetaminophen [cytosol] → thiomethyl-sulphoxide-conjugate-acetaminophen [periplasm] | several | - | - | -
thiomethyl-sulphoxide-conjugate-acetaminophen diffusion extracellular to periplasm | thiomethyl-sulphoxide-conjugate-acetaminophen [extracellular space] ⇌ thiomethyl-sulphoxide-conjugate-acetaminophen [periplasm] | several | - | - | -
Thymidine diffusion extracellular to periplasm | Thymidine [extracellular space] ⇌ Thymidine [periplasm] | several | - | - | -
Thymidine Transport in via Proton Symport Reversible, periplasmatic | H+ [periplasm] + Thymidine [periplasm] ⇌ H+ [cytosol] + Thymidine [cytosol] | several | - | - | -
Thymidine Transport in via Sodium Symport, periplasmatic | Sodium [periplasm] + Thymidine [periplasm] → Sodium [cytosol] + Thymidine [cytosol] | several | - | - | -
beta-glucuronidase reaction product export Tolfenamic Acid 1A, periplasmatic | Tolfenamic Acid 1A [cytosol] → Tolfenamic Acid 1A [periplasm] | several | - | - | -
Tolfenamic Acid 1A diffusion extracellular to periplasm | Tolfenamic Acid 1A [extracellular space] ⇌ Tolfenamic Acid 1A [periplasm] | several | - | - | -
beta-glucuronidase reaction product export Tolfenamic Acid 1B, periplasmatic | Tolfenamic Acid 1B [cytosol] → Tolfenamic Acid 1B [periplasm] | several | - | - | -
Tolfenamic Acid 1B diffusion extracellular to periplasm | Tolfenamic Acid 1B [extracellular space] ⇌ Tolfenamic Acid 1B [periplasm] | several | - | - | -
beta-glucuronidase reaction product export Tolfenamic Acid 1X, periplasmatic | Tolfenamic Acid 1X [cytosol] → Tolfenamic Acid 1X [periplasm] | several | - | - | -
Tolfenamic Acid 1X diffusion extracellular to periplasm | Tolfenamic Acid 1X [extracellular space] ⇌ Tolfenamic Acid 1X [periplasm] | several | - | - | -
beta-glucuronidase reaction product export Tolfenamic Acid 2A, periplasmatic | Tolfenamic Acid 2A [cytosol] → Tolfenamic Acid 2A [periplasm] | several | - | - | -
Tolfenamic Acid 2A diffusion extracellular to periplasm | Tolfenamic Acid 2A [extracellular space] ⇌ Tolfenamic Acid 2A [periplasm] | several | - | - | -
beta-glucuronidase reaction product export Tolfenamic Acid 2, periplasmatic | Tolfenamic Acid 2 [cytosol] → Tolfenamic Acid 2 [periplasm] | several | - | - | -
Tolfenamic Acid 2 diffusion extracellular to periplasm | Tolfenamic Acid 2 [extracellular space] ⇌ Tolfenamic Acid 2 [periplasm] | several | - | - | -
beta-glucuronidase reaction product export Tolfenamic Acid 3, periplasmatic | Tolfenamic Acid 3 [cytosol] → Tolfenamic Acid 3 [periplasm] | several | - | - | -
Tolfenamic Acid 3 diffusion extracellular to periplasm | Tolfenamic Acid 3 [extracellular space] ⇌ Tolfenamic Acid 3 [periplasm] | several | - | - | -
beta-glucuronidase reaction product export Tolfenamic Acid 4, periplasmatic | Tolfenamic Acid 4 [cytosol] → Tolfenamic Acid 4 [periplasm] | several | - | - | -
Tolfenamic Acid 4 diffusion extracellular to periplasm | Tolfenamic Acid 4 [extracellular space] ⇌ Tolfenamic Acid 4 [periplasm] | several | - | - | -
N-(2-Hydroxymethyl-3-Chlorophenyl)-Anthranilic Acid  diffusion extracellular to periplasm | N-(2-Hydroxymethyl-3-Chlorophenyl)-Anthranilic Acid [extracellular space] ⇌ N-(2-Hydroxymethyl-3-Chlorophenyl)-Anthranilic Acid [periplasm] | several | - | - | -
Glucuronate transport in via proton symport N-(2-Hydroxymethyl-3-Chlorophenyl)-Anthranilic Acid, periplasmatic | H+ [periplasm] + N-(2-Hydroxymethyl-3-Chlorophenyl)-Anthranilic Acid [periplasm] → H+ [cytosol] + N-(2-Hydroxymethyl-3-Chlorophenyl)-Anthranilic Acid [cytosol] | several | - | - | -
N-(2-Hydroxymethyl-3-Chloro-4-Hydroxyphenyl)-Anthranilic Acid  diffusion extracellular to periplasm | N-(2-Hydroxymethyl-3-Chloro-4-Hydroxyphenyl)-Anthranilic Acid [extracellular space] ⇌ N-(2-Hydroxymethyl-3-Chloro-4-Hydroxyphenyl)-Anthranilic Acid [periplasm] | several | - | - | -
Glucuronate transport in via proton symport N-(2-Hydroxymethyl-3-Chloro-4-Hydroxyphenyl)-Anthranilic Acid, periplasmatic | H+ [periplasm] + N-(2-Hydroxymethyl-3-Chloro-4-Hydroxyphenyl)-Anthranilic Acid [periplasm] → H+ [cytosol] + N-(2-Hydroxymethyl-3-Chloro-4-Hydroxyphenyl)-Anthranilic Acid [cytosol] | several | - | - | -
N-(2-Formyl-3-Chlorophenyl) Anthranilic Acid  diffusion extracellular to periplasm | N-(2-Formyl-3-Chlorophenyl) Anthranilic Acid [extracellular space] ⇌ N-(2-Formyl-3-Chlorophenyl) Anthranilic Acid [periplasm] | several | - | - | -
Glucuronate transport in via proton symport N-(2-Formyl-3-Chlorophenyl) Anthranilic Acid, periplasmatic | H+ [periplasm] + N-(2-Formyl-3-Chlorophenyl) Anthranilic Acid [periplasm] → H+ [cytosol] + N-(2-Formyl-3-Chlorophenyl) Anthranilic Acid [cytosol] | several | - | - | -
Tolfenamic Acid M4A diffusion extracellular to periplasm | Tolfenamic Acid M4A [extracellular space] ⇌ Tolfenamic Acid M4A [periplasm] | several | - | - | -
Glucuronate transport in via proton symport Tolfenamic Acid M4A, periplasmatic | H+ [periplasm] + Tolfenamic Acid M4A [periplasm] → H+ [cytosol] + Tolfenamic Acid M4A [cytosol] | several | - | - | -
N-(2-Methyl-3- Chloro-4-Hydroxyphenyl)-Anthranilic Acid  diffusion extracellular to periplasm | N-(2-Methyl-3- Chloro-4-Hydroxyphenyl)-Anthranilic Acid [extracellular space] ⇌ N-(2-Methyl-3- Chloro-4-Hydroxyphenyl)-Anthranilic Acid [periplasm] | several | - | - | -
Glucuronate transport in via proton symport N-(2-Methyl-3- Chloro-4-Hydroxyphenyl)-Anthranilic Acid, periplasmatic | H+ [periplasm] + N-(2-Methyl-3- Chloro-4-Hydroxyphenyl)-Anthranilic Acid [periplasm] → H+ [cytosol] + N-(2-Methyl-3- Chloro-4-Hydroxyphenyl)-Anthranilic Acid [cytosol] | several | - | - | -
Tolfenamic Acid M5A diffusion extracellular to periplasm | Tolfenamic Acid M5A [extracellular space] ⇌ Tolfenamic Acid M5A [periplasm] | several | - | - | -
Glucuronate transport in via proton symport Tolfenamic Acid M5A, periplasmatic | H+ [periplasm] + Tolfenamic Acid M5A [periplasm] → H+ [cytosol] + Tolfenamic Acid M5A [cytosol] | several | - | - | -
Tolfenamic Acid M5B diffusion extracellular to periplasm | Tolfenamic Acid M5B [extracellular space] ⇌ Tolfenamic Acid M5B [periplasm] | several | - | - | -
Glucuronate transport in via proton symport Tolfenamic Acid M5B, periplasmatic | H+ [periplasm] + Tolfenamic Acid M5B [periplasm] → H+ [cytosol] + Tolfenamic Acid M5B [cytosol] | several | - | - | -
N-(2-Methyl-3-Chloro-5-Hydroxyphenyl)-Anthranilic Acid  diffusion extracellular to periplasm | N-(2-Methyl-3-Chloro-5-Hydroxyphenyl)-Anthranilic Acid [extracellular space] ⇌ N-(2-Methyl-3-Chloro-5-Hydroxyphenyl)-Anthranilic Acid [periplasm] | several | - | - | -
Glucuronate transport in via proton symport N-(2-Methyl-3-Chloro-5-Hydroxyphenyl)-Anthranilic Acid, periplasmatic | H+ [periplasm] + N-(2-Methyl-3-Chloro-5-Hydroxyphenyl)-Anthranilic Acid [periplasm] → H+ [cytosol] + N-(2-Methyl-3-Chloro-5-Hydroxyphenyl)-Anthranilic Acid [cytosol] | several | - | - | -
beta-glucuronidase reaction product export N-(2-Methyl-3-Chloro-5-Hydroxyphenyl)-Anthranilic Acid, periplasmatic | N-(2-Methyl-3-Chloro-5-Hydroxyphenyl)-Anthranilic Acid [cytosol] → N-(2-Methyl-3-Chloro-5-Hydroxyphenyl)-Anthranilic Acid [periplasm] | several | - | - | -
N-(2-Carboxy-3-Chlorophenyl)-Anthranilic Acid  diffusion extracellular to periplasm | N-(2-Carboxy-3-Chlorophenyl)-Anthranilic Acid [extracellular space] ⇌ N-(2-Carboxy-3-Chlorophenyl)-Anthranilic Acid [periplasm] | several | - | - | -
Glucuronate transport in via proton symport N-(2-Carboxy-3-Chlorophenyl)-Anthranilic Acid, periplasmatic | H+ [periplasm] + N-(2-Carboxy-3-Chlorophenyl)-Anthranilic Acid [periplasm] → H+ [cytosol] + N-(2-Carboxy-3-Chlorophenyl)-Anthranilic Acid [cytosol] | several | - | - | -
N-(2-Methyl-3-Chloro-4-Metoxyphenyl)-Anthranilic Acid  diffusion extracellular to periplasm | N-(2-Methyl-3-Chloro-4-Metoxyphenyl)-Anthranilic Acid [extracellular space] ⇌ N-(2-Methyl-3-Chloro-4-Metoxyphenyl)-Anthranilic Acid [periplasm] | several | - | - | -
Glucuronate transport in via proton symport N-(2-Methyl-3-Chloro-4-Metoxyphenyl)-Anthranilic Acid, periplasmatic | H+ [periplasm] + N-(2-Methyl-3-Chloro-4-Metoxyphenyl)-Anthranilic Acid [periplasm] → H+ [cytosol] + N-(2-Methyl-3-Chloro-4-Metoxyphenyl)-Anthranilic Acid [cytosol] | several | - | - | -
beta-glucuronidase reaction product export Tolfenamic Acid, periplasmatic | Tolfenamic Acid [cytosol] → Tolfenamic Acid [periplasm] | several | - | - | -
Tolfenamic Acid diffusion extracellular to periplasm | Tolfenamic Acid [extracellular space] ⇌ Tolfenamic Acid [periplasm] | several | - | - | -
Telmisartan Glucuronide diffusion extracellular to periplasm | Telmisartan Glucuronide [extracellular space] ⇌ Telmisartan Glucuronide [periplasm] | several | - | - | -
Glucuronate transport in via proton symport Telmisartan Glucuronide, periplasmatic | H+ [periplasm] + Telmisartan Glucuronide [periplasm] → H+ [cytosol] + Telmisartan Glucuronide [cytosol] | several | - | - | -
beta-glucuronidase reaction product export Telmisartan, periplasmatic | Telmisartan [cytosol] → Telmisartan [periplasm] | several | - | - | -
Telmisartan diffusion extracellular to periplasm | Telmisartan [extracellular space] ⇌ Telmisartan [periplasm] | several | - | - | -
beta-glucuronidase reaction product export thiomethyl-conjugate-acetaminophen, periplasmatic | thiomethyl-conjugate-acetaminophen [cytosol] → thiomethyl-conjugate-acetaminophen [periplasm] | several | - | - | -
thiomethyl-conjugate-acetaminophen diffusion extracellular to periplasm | thiomethyl-conjugate-acetaminophen [extracellular space] ⇌ thiomethyl-conjugate-acetaminophen [periplasm] | several | - | - | -
Trimethylamine N-oxide diffusion extracellular to periplasm | Trimethylamine N-oxide [extracellular space] ⇌ Trimethylamine N-oxide [periplasm] | several | - | - | -
trimethylamine diffusion extracellular to periplasm | trimethylamine [extracellular space] ⇌ trimethylamine [periplasm] | several | - | - | -
Tolcapone N-Acetyl Amino Glucuronide diffusion extracellular to periplasm | Tolcapone N-Acetyl Amino Glucuronide [extracellular space] ⇌ Tolcapone N-Acetyl Amino Glucuronide [periplasm] | several | - | - | -
Glucuronate transport in via proton symport Tolcapone N-Acetyl Amino Glucuronide, periplasmatic | H+ [periplasm] + Tolcapone N-Acetyl Amino Glucuronide [periplasm] → H+ [cytosol] + Tolcapone N-Acetyl Amino Glucuronide [cytosol] | several | - | - | -
beta-glucuronidase reaction product export Tolcapone N-Acetyl Amino Metabolite, periplasmatic | Tolcapone N-Acetyl Amino Metabolite [cytosol] → Tolcapone N-Acetyl Amino Metabolite [periplasm] | several | - | - | -
Tolcapone N-Acetyl Amino Metabolite diffusion extracellular to periplasm | Tolcapone N-Acetyl Amino Metabolite [extracellular space] ⇌ Tolcapone N-Acetyl Amino Metabolite [periplasm] | several | - | - | -
Tolcapone Amine Glucuronide diffusion extracellular to periplasm | Tolcapone Amine Glucuronide [extracellular space] ⇌ Tolcapone Amine Glucuronide [periplasm] | several | - | - | -
Glucuronate transport in via proton symport Tolcapone Amine Glucuronide, periplasmatic | H+ [periplasm] + Tolcapone Amine Glucuronide [periplasm] → H+ [cytosol] + Tolcapone Amine Glucuronide [cytosol] | several | - | - | -
beta-glucuronidase reaction product export Tolcapone Amine Derivative, periplasmatic | Tolcapone Amine Derivative [cytosol] → Tolcapone Amine Derivative [periplasm] | several | - | - | -
Tolcapone Amine Derivative diffusion extracellular to periplasm | Tolcapone Amine Derivative [extracellular space] ⇌ Tolcapone Amine Derivative [periplasm] | several | - | - | -
Tolcapone 3-Beta-D-Glucuronide diffusion extracellular to periplasm | Tolcapone 3-Beta-D-Glucuronide [extracellular space] ⇌ Tolcapone 3-Beta-D-Glucuronide [periplasm] | several | - | - | -
Glucuronate transport in via proton symport Tolcapone 3-Beta-D-Glucuronide, periplasmatic | H+ [periplasm] + Tolcapone 3-Beta-D-Glucuronide [periplasm] → H+ [cytosol] + Tolcapone 3-Beta-D-Glucuronide [cytosol] | several | - | - | -
beta-glucuronidase reaction product export Tolcapone?Ñ?è, periplasmatic | Tolcapone [cytosol] → Tolcapone [periplasm] | several | - | - | -
Tolcapone?Ñ?è diffusion extracellular to periplasm | Tolcapone [extracellular space] ⇌ Tolcapone [periplasm] | several | - | - | -
beta-glucuronidase reaction product export Tempol Hydroxylamine, periplasmatic | Tempol Hydroxylamine [cytosol] → Tempol Hydroxylamine [periplasm] | several | - | - | -
Tempol Hydroxylamine diffusion extracellular to periplasm | Tempol Hydroxylamine [extracellular space] ⇌ Tempol Hydroxylamine [periplasm] | several | - | - | -
Tempol 1-O-Glucuronide And 4-O-Glucoside diffusion extracellular to periplasm | Tempol 1-O-Glucuronide And 4-O-Glucoside [extracellular space] ⇌ Tempol 1-O-Glucuronide And 4-O-Glucoside [periplasm] | several | - | - | -
Glucuronate transport in via proton symport Tempol 1-O-Glucuronide And 4-O-Glucoside, periplasmatic | H+ [periplasm] + Tempol 1-O-Glucuronide And 4-O-Glucoside [periplasm] → H+ [cytosol] + Tempol 1-O-Glucuronide And 4-O-Glucoside [cytosol] | several | - | - | -
Tempol 4-O-Glucuronide diffusion extracellular to periplasm | Tempol 4-O-Glucuronide [extracellular space] ⇌ Tempol 4-O-Glucuronide [periplasm] | several | - | - | -
Glucuronate transport in via proton symport Tempol 4-O-Glucuronide, periplasmatic | H+ [periplasm] + Tempol 4-O-Glucuronide [periplasm] → H+ [cytosol] + Tempol 4-O-Glucuronide [cytosol] | several | - | - | -
beta-glucuronidase reaction product export Tempol 4-O-Glucoside, periplasmatic | Tempol 4-O-Glucoside [cytosol] → Tempol 4-O-Glucoside [periplasm] | several | - | - | -
Tempol 4-O-Glucoside diffusion extracellular to periplasm | Tempol 4-O-Glucoside [extracellular space] ⇌ Tempol 4-O-Glucoside [periplasm] | several | - | - | -
Trehalose diffusion extracellular to periplasm | Trehalose [extracellular space] ⇌ Trehalose [periplasm] | several | - | - | -
trehalose transport via PEP:Pyr PTS, periplasmatic | Phosphoenolpyruvate [cytosol] + Trehalose [periplasm] → Pyruvate [cytosol] + alpha,alpha-Trehalose 6-phosphate [cytosol] | several | 2.7.1.69 | - | -
L-tryptophan diffusion extracellular to periplasm | L-tryptophan [extracellular space] ⇌ L-tryptophan [periplasm] | several | - | - | -
L-tryptophan reversible transport via proton symport, periplasmatic | H+ [periplasm] + L-tryptophan [periplasm] ⇌ H+ [cytosol] + L-tryptophan [cytosol] | several | - | - | -
thiomethyl-sulphoxide-acetaminophen-glucuronide diffusion extracellular to periplasm | thiomethyl-sulphoxide-acetaminophen-glucuronide [extracellular space] ⇌ thiomethyl-sulphoxide-acetaminophen-glucuronide [periplasm] | several | - | - | -
Glucuronate transport in via proton symport thiomethyl-sulphoxide-acetaminophen-glucuronide, periplasmatic | H+ [periplasm] + thiomethyl-sulphoxide-acetaminophen-glucuronide [periplasm] → H+ [cytosol] + thiomethyl-sulphoxide-acetaminophen-glucuronide [cytosol] | several | - | - | -
thiosulfate(2-) diffusion extracellular to periplasm | thiosulfate(2-) [extracellular space] ⇌ thiosulfate(2-) [periplasm] | several | - | - | -
thiosulfate transport via ABC system, periplasmatic | ATP [cytosol] + H2O [cytosol] + thiosulfate(2-) [periplasm] → ADP [cytosol] + H+ [cytosol] + phosphate [cytosol] + thiosulfate(2-) [cytosol] | several | 3.6.3.25 | - | -
tetradecanoate (n-C14:0) diffusion extracellular to periplasm | tetradecanoate (n-C14:0) [extracellular space] ⇌ tetradecanoate (n-C14:0) [periplasm] | several | - | - | -
Tetradecanoate transport via proton symport, periplasmatic | H+ [periplasm] + tetradecanoate (n-C14:0) [periplasm] → H+ [cytosol] + tetradecanoate (n-C14:0) [cytosol] | several | - | - | -
L-tyrosine diffusion extracellular to periplasm | L-tyrosine [extracellular space] ⇌ L-tyrosine [periplasm] | several | - | - | -
L-tyrosine reversible transport via proton symport, periplasmatic | H+ [periplasm] + L-tyrosine [periplasm] ⇌ H+ [cytosol] + L-tyrosine [cytosol] | several | - | - | -
uracil diffusion extracellular to periplasm | uracil [extracellular space] ⇌ uracil [periplasm] | several | - | - | -
uracil transport in via proton symport, periplasmatic | H+ [periplasm] + uracil [periplasm] → H+ [cytosol] + uracil [cytosol] | several | - | - | -
Uridine diffusion extracellular to periplasm | Uridine [extracellular space] ⇌ Uridine [periplasm] | several | - | - | -
Uridine Transport in via Proton Symport Reversible, periplasmatic | H+ [periplasm] + Uridine [periplasm] ⇌ H+ [cytosol] + Uridine [cytosol] | several | - | - | -
Uridine Transport in via Sodium Symport, periplasmatic | Sodium [periplasm] + Uridine [periplasm] → Sodium [cytosol] + Uridine [cytosol] | several | - | - | -
L-valine diffusion extracellular to periplasm | L-valine [extracellular space] ⇌ L-valine [periplasm] | several | - | - | -
L-valine transport via ABC system, periplasmatic | ATP [cytosol] + H2O [cytosol] + L-valine [periplasm] → ADP [cytosol] + H+ [cytosol] + phosphate [cytosol] + L-valine [cytosol] | several | - | - | -
L-valine reversible transport via proton symport, periplasmatic | H+ [periplasm] + L-valine [periplasm] ⇌ H+ [cytosol] + L-valine [cytosol] | several | - | - | -
Xanthine diffusion extracellular to periplasm | Xanthine [extracellular space] ⇌ Xanthine [periplasm] | several | - | - | -
xanthine transport in via proton symport, periplasmatic | H+ [periplasm] + Xanthine [periplasm] → H+ [cytosol] + Xanthine [cytosol] | several | - | - | -
aldehydo-D-xylose diffusion extracellular to periplasm | aldehydo-D-xylose [extracellular space] ⇌ aldehydo-D-xylose [periplasm] | several | - | - | -
D-xylose transport via ABC system, periplasmatic | ATP [cytosol] + H2O [cytosol] + aldehydo-D-xylose [periplasm] → ADP [cytosol] + H+ [cytosol] + phosphate [cytosol] + aldehydo-D-xylose [cytosol] | several | - | - | -
D-Xylose Reversible Transport, periplasmatic | aldehydo-D-xylose [periplasm] ⇌ aldehydo-D-xylose [cytosol] | several | - | - | -
Zinc diffusion extracellular to periplasm | Zinc [extracellular space] ⇌ Zinc [periplasm] | several | - | - | -
zinc transport via ABC system, periplasmatic | ATP [cytosol] + H2O [cytosol] + Zinc [periplasm] → ADP [cytosol] + H+ [cytosol] + phosphate [cytosol] + Zinc [cytosol] | several | 3.6.3.5 | - | -

Subsystem: Transport, periplasmatic